Fluorobenzoate degradation - Rippkaea orientalis PCC 8802
KEGG pathway cyh00364
Organism: Rippkaea orientalis PCC 8802 (Prokaryotes > Bacteria > Cyanobacteriota > Rippkaea)
The steps and any description are KEGG's general ones. This genome's genes are matched to them by orthology.
Class: Metabolism > Xenobiotics biodegradation and metabolism

[Reactions]
* 5-Fluoromuconolactone => 2-Maleylacetate. 5-Fluoromuconolactone + H2O <=> 2-Maleylacetate + Hydrofluoric acid (R08120, EC 3.1.1.45). Catalysed by carboxymethylenebutenolidase: Cyan8802_2927, Cyan8802_0431, Cyan8802_2805.
* 4-Fluoromuconolactone => 2-Maleylacetate. 4-Fluoromuconolactone + H2O <=> 2-Maleylacetate + Hydrofluoric acid (R08121, EC 3.1.1.45). Catalysed by carboxymethylenebutenolidase: Cyan8802_2927, Cyan8802_0431, Cyan8802_2805.
